Arginine and proline metabolism in Mycoplasma leachii (strain 99/014/6)
Subsystem of Path2Models BMID000000142289, a genome-scale metabolic model of Mycoplasma leachii (strain 99/014/6). It holds 3 reactions and 2 genes.
The model assigns no subsystems; reactions are grouped by the KEGG pathway of their KEGG reaction, so a group may be only a fragment of its pathway. Arrows are two-way because the pipeline did not curate directions.

1. ATP:carbamate phosphotransferase (MNXR1064_i), EC 2.7.2.2
   2 H(+) + carbamoyl phosphate(2-) + ADP <=> CO(2) + NH4(+) + ATP  (intracellular)
   Genes: MLEA_006270
   KEGG R00150

2. Carbon-dioxide:ammonia ligase (ADP-forming,carbamate-phosphorylating) (MNXR6370_i), EC 6.3.4.16
   3 H(+) + carbamoyl phosphate(2-) + 2 ADP + phosphate <=> CO(2) + NH4(+) + H2O + 2 ATP  (intracellular)
   Genes: MLEA_006270
   KEGG R00149

3. Agmatine iminohydrolase (MNXR6639_i), EC 3.5.3.12
   H2O + agmatinium(2+) <=> N-carbamoylputrescinium(1+) + NH4(+)  (intracellular)
   Genes: MLEA_006280
   KEGG R01416

Genes: MLEA_006270, MLEA_006280